L-arginine degradation IX (arginine:pyruvate transaminase pathway) in an organism or community that the file does not name
Subsystem of filtered-Reactions.tbl (DriesClose/Validation-PaRMMoSaHN), a genome-scale metabolic model of an organism or community that the file does not name. It holds 3 reactions and 4 genes.

reaction | equation | compartment | EC | gene rule | PMID
rxn11731_c0: L-arginine:pyruvate aminotransferase | Pyruvate + L-Arginine <-> L-Alanine + 2-Oxo-5-guanidinopentanoate | cytosol | 2.6.1.84 | OCPOBL_04985 | -
rxn02274_c0: 2-oxo-5-Guanidinopentanoate carboxy-lyase | H+ + 2-Oxo-5-guanidinopentanoate -> CO2 + 4-Guanidinobutanal | cytosol | 4.1.1.75 | OCPOBL_03995 or OCPOBL_27655 | -
rxn02273_c0: 4-Guanidinobutanal:NAD+ 1-oxidoreductase | H2O + NAD + 4-Guanidinobutanal <-> 2 H+ + NADH + 4-Guanidinobutanoate | cytosol | 1.2.1.54 | OCPOBL_13455 | -

Genes: OCPOBL_13455, OCPOBL_03995, OCPOBL_27655, OCPOBL_04985